One subsystem of AGORA 1.03 Bacillus clausii KSM-K16, a genome-scale metabolic model of Bacillus clausii KSM-K16: 11 reactions and 13 genes.

- 1-Pyrroline-5-carboxylate + 2 Water + Nicotinamide adenine dinucleotide -> L-glutamate(1-) + proton + Nicotinamide adenine dinucleotide - reduced in the cytosol. 1-pyrroline-5-carboxylate dehydrogenase (EC 1.2.1.88, 1.5.1.12), encoded by g.2880.peg.532.
- ATP + L-glutamate(1-) + Ammonium -> ADP + L-glutamine + proton + hydrogenphosphate in the cytosol. Glutamine Synthetase (EC 6.3.1.2), encoded by 66692.3.peg.2483 or 66692.3.peg.3915.
- L-glutamine + Water -> L-glutamate(1-) + Ammonium in the cytosol. glutaminase (EC 1.4.1.13, 1.4.7.1, 3.5.1.2), encoded by 66692.3.peg.141.
- L-glutamate(1-) + proton -> 4-Aminobutanoate + carbon dioxide in the cytosol. Glutamate Decarboxylase (EC 4.1.1.15), encoded by g.2880.peg.1473.
- L-glutamate(1-) + Water + Nicotinamide adenine dinucleotide -> 2-Oxoglutarate + proton + Nicotinamide adenine dinucleotide - reduced + Ammonium in the cytosol. glutamate dehydrogenase (NAD) (EC 1.4.1.2, 1.4.1.3, 1.4.1.4), encoded by 66692.3.peg.18.
- 2-Oxoglutarate + D-alanine <-> D-Glutamate + pyruvate in the cytosol. D-alanine transaminase (EC 2.6.1.21), encoded by g.2880.peg.1494.
- D-Glutamate <-> L-glutamate(1-) in the cytosol. glutamate racemase (EC 5.1.1.3), encoded by 66692.3.peg.2979.
- L-glutamate(1-) + Water + Nicotinamide adenine dinucleotide phosphate <-> 2-Oxoglutarate + proton + Nicotinamide adenine dinucleotide phosphate - reduced + Ammonium in the cytosol. glutamate dehydrogenase (NADP) (EC 1.4.1.13, 1.4.1.3, 1.4.1.4), encoded by 66692.3.peg.3404.
- 2 L-glutamate(1-) + Nicotinamide adenine dinucleotide phosphate <-> 2-Oxoglutarate + L-glutamine + proton + Nicotinamide adenine dinucleotide phosphate - reduced in the cytosol. L-Glutamate:NADP+ oxidoreductase (transaminating), encoded by g.2880.peg.1006 and g.2880.peg.1144.
- 2-Oxoglutarate + L-glutamine + proton + Nicotinamide adenine dinucleotide phosphate - reduced -> 2 L-glutamate(1-) + Nicotinamide adenine dinucleotide phosphate in the cytosol. glutamate synthase (NADPH) (EC 1.4.1.13), encoded by 66692.3.peg.2338 or 66692.3.peg.2339.
- L-Glutamate 5-semialdehyde + Water + Nicotinamide adenine dinucleotide -> L-glutamate(1-) + 2 proton + Nicotinamide adenine dinucleotide - reduced in the cytosol. 1-pyrroline-5-carboxylate dehydrogenase (EC 1.2.1.88, 1.5.1.12), encoded by g.2880.peg.532.

Genes: g.2880.peg.1494, 66692.3.peg.2483, 66692.3.peg.3915, g.2880.peg.1473, 66692.3.peg.18, 66692.3.peg.3404, 66692.3.peg.141, g.2880.peg.1006, g.2880.peg.1144, 66692.3.peg.2979, 66692.3.peg.2338, 66692.3.peg.2339, g.2880.peg.532

Subsystem: Glutamate metabolism